Cardiolipin Biosynthesis CL(a-13:0/i-24:0/i-16:0/a-21:0)[rac] (SMP0586306)

Organism: Bos taurus
Category: Metabolite Pathway / Metabolic
Propagated by homology from SMP0494114

Description:
Cardiolipin (CL) is an important component of the inner mitochondrial membrane where it constitutes about 20% of the total lipid composition. It is essential for the optimal function of numerous enzymes that are involved in mitochondrial energy metabolism (Wikipedia). Cardiolipin biosynthesis occurs mainly in the mitochondria, but there also exists an alternative synthesis route for CDP-diacylglycerol that takes place in the endoplasmic reticulum. This second route may supplement this pathway. All membrane-localized enzymes are coloured dark green in the image. First, dihydroxyacetone phosphate (or glycerone phosphate) from glycolysis is used by the cytosolic enzyme glycerol-3-phosphate dehydrogenase [NAD(+)] to synthesize sn-glycerol 3-phosphate. Second, the mitochondrial outer membrane enzyme glycerol-3-phosphate acyltransferase esterifies an acyl-group to the sn-1 position of sn-glycerol 3-phosphate to form 1-acyl-sn-glycerol 3-phosphate (lysophosphatidic acid or LPA). Third, the enzyme 1-acyl-sn-glycerol-3-phosphate acyltransferase converts LPA into phosphatidic acid (PA or 1,2-diacyl-sn-glycerol 3-phosphate) by esterifying an acyl-group to the sn-2 position of the glycerol backbone. PA is then transferred to the inner mitochondrial membrane to continue cardiolipin synthesis. Fourth, magnesium-dependent phosphatidate cytidylyltransferase catalyzes the conversion of PA into CDP-diacylglycerol. Fifth, CDP-diacylglycerol--glycerol-3-phosphate 3-phosphatidyltransferase synthesizes phosphatidylglycerophosphate (PGP). Sixth, phosphatidylglycerophosphatase and protein-tyrosine phosphatase dephosphorylates PGP to form phosphatidylglycerol (PG). Last, cardiolipin synthase catalyzes the synthesis of cardiolipin by transferring a phosphatidyl group from a second CDP-diacylglycerol to PG. It requires a divalent metal cation cofactor.

Reactions among these elements:
1. Dihydroxyacetone phosphate + NADH => Glycerol 3-phosphate + NAD; catalyst: Glycerol-3-phosphate dehydrogenase [NAD(+)], cytoplasmic (GPD1)
2. Anteisotridecanoyl-CoA + Glycerol 3-phosphate => Coenzyme A + LysoPA(a-13:0/0:0); catalyst: Glycerol-3-phosphate acyltransferase
3. LysoPA(a-13:0/0:0) + Isotetracosanoyl-CoA => PA(a-13:0/i-24:0) + Coenzyme A; catalyst: 1-Acyl-sn-glycerol-3-phosphate acyltransferase epsilon
4. Cytidine triphosphate + PA(a-13:0/i-24:0) => Pyrophosphate + CDP-DG(a-13:0/i-24:0); catalyst: Phosphatidate cytidylyltransferase 2
5. CDP-DG(a-13:0/i-24:0) + Glycerol 3-phosphate => PGP(a-13:0/i-24:0) + Cytidine monophosphate; catalyst: CDP-diacylglycerol--glycerol-3-phosphate 3-phosphatidyltransferase, mitochondrial

Proteins:
Glycerol-3-phosphate dehydrogenase [NAD(+)], cytoplasmic (GPD1, Q5EA88); Glycerol-3-phosphate dehydrogenase [NAD(+)], cytoplasmic (GPD1, Q2HJE6); Phosphatidate cytidylyltransferase 2 (CDS2, A0JNC1); CDP-diacylglycerol--glycerol-3-phosphate 3-phosphatidyltransferase, mitochondrial (PGS1, Q2KJ28); Glycerol-3-phosphate acyltransferase; 1-Acyl-sn-glycerol-3-phosphate acyltransferase epsilon; Phosphatidylglycerophosphatase and protein-tyrosine phosphatase 1; Cardiolipin synthase

Genes in the diagram:
GPAM, AGPAT4, PTPMT1, CRLS1

Metabolites:
Anteisotridecanoyl-CoA; CDP-DG(a-13:0/i-24:0); CDP-DG(i-16:0/a-21:0); Coenzyme A; Cytidine monophosphate; Cytidine triphosphate; Dihydroxyacetone phosphate; Glycerol 3-phosphate; Hydrogen Ion; Isotetracosanoyl-CoA; LysoPA(a-13:0/0:0); NAD; NADH; PA(a-13:0/i-24:0); PG(16:0/16:0); PGP(a-13:0/i-24:0); Phosphate; Pyrophosphate; Water

References:
PMID 16305752, PMID 16276094, PMID 19393038